Transport, Outer Membrane Porin in Escherichia coli str. K-12 substr. MG1655 (part 1 of 2)
Subsystem of iJO1366 (lolmomarchal/BMI_206_project), a genome-scale metabolic model of Escherichia coli str. K-12 substr. MG1655. It holds 270 reactions and 7 genes.

1. (R)-Propane-1,2-diol transport via diffusion (extracellular to periplasm)
   (R)-propane-1,2-diol [extracellular] <-> (R)-propane-1,2-diol [periplasm]
   Genes: phoE or ompF or ompN or ompC

2. (S)-Propane-1,2-diol transport via diffusion (extracellular to periplasm)
   (S)-propane-1,2-diol [extracellular] <-> (S)-propane-1,2-diol [periplasm]
   Genes: phoE or ompF or ompN or ompC

3. 23cAMP transport via diffusion (extracellular to periplasm)
   2',3'-cyclic AMP(1-) [extracellular] <-> 2',3'-cyclic AMP(1-) [periplasm]
   Genes: phoE or ompF or ompN or ompC

4. 23cCMP transport via diffusion (extracellular to periplasm)
   2',3'-cyclic CMP(1-) [extracellular] <-> 2',3'-cyclic CMP(1-) [periplasm]
   Genes: phoE or ompF or ompN or ompC

5. 23cGMP transport via diffusion (extracellular to periplasm)
   2',3'-cyclic GMP(1-) [extracellular] <-> 2',3'-cyclic GMP(1-) [periplasm]
   Genes: phoE or ompF or ompN or ompC

6. 23cUMP transport via diffusion (extracellular to periplasm)
   2',3'-cyclic UMP(1-) [extracellular] <-> 2',3'-cyclic UMP(1-) [periplasm]
   Genes: phoE or ompF or ompN or ompC

7. 2,3-diaminopropionate transport via diffusion
   2,3-diaminopropionate [extracellular] <-> 2,3-diaminopropionate [periplasm]
   Genes: phoE or ompF or ompN or ompC

8. meso-2,6-Diaminoheptanedioate transport via diffusion (extracellular to periplasm)
   meso-2,6-diaminopimelic acid dizwitterion [extracellular] <-> meso-2,6-diaminopimelic acid dizwitterion [periplasm]
   Genes: phoE or ompF or ompN or ompC

9. dihydroxyphenylacetaldehyde transport via diffusion (extracellular to periplasm)
   3,4-dihydroxyphenylacetaldehyde [extracellular] <-> 3,4-dihydroxyphenylacetaldehyde [periplasm]
   Genes: phoE or ompF or ompN or ompC

10. 3AMP transport via diffusion (extracellular to periplasm)
   3'-AMP(2-) [extracellular] <-> 3'-AMP(2-) [periplasm]
   Genes: phoE or ompF or ompN or ompC

11. 3CMP transport via diffusion (extracellular to periplasm)
   3'-CMP(2-) [extracellular] <-> 3'-CMP(2-) [periplasm]
   Genes: phoE or ompF or ompN or ompC

12. 3GMP transport via diffusion (extracellular to periplasm)
   guanosine 3'-monophosphate(2-) [extracellular] <-> guanosine 3'-monophosphate(2-) [periplasm]
   Genes: ompF or ompN or ompC or phoE

13. 3-hydroxypropionate transport via diffusion (extracellular to periplasm)
   3-hydroxypropionate [extracellular] <-> 3-hydroxypropionate [periplasm]
   Genes: ompN or ompF or ompC or phoE

14. LalaDgluMdap (tripeptide) transport via diffusion (extracellular to periplasm)
   L-alanine-D-glutamate-meso-2,6-diaminoheptanedioate [extracellular] <-> L-alanine-D-glutamate-meso-2,6-diaminoheptanedioate [periplasm]
   Genes: phoE or ompF or ompN or ompC

15. 3UMP transport via diffusion (extracellular to periplasm)
   3'-UMP(2-) [extracellular] <-> 3'-UMP(2-) [periplasm]
   Genes: phoE or ompF or ompN or ompC

16. 4-hydroxyphenylacetaldehyde transport via diffusion (extracellular to periplasm)
   (4-hydroxyphenyl)acetaldehyde [extracellular] <-> (4-hydroxyphenyl)acetaldehyde [periplasm]
   Genes: phoE or ompF or ompN or ompC

17. LalaDgluMdapDala (pentapeptide) transport via diffusion (extracellular to periplasm)
   L-alanine-D-glutamate-meso-2,6-diaminoheptanedioate-D-alanine [extracellular] <-> L-alanine-D-glutamate-meso-2,6-diaminoheptanedioate-D-alanine [periplasm]
   Genes: phoE or ompF or ompN or ompC

18. 5-Dehydro-D-gluconate transport via diffusion (extracellular to periplasm)
   5-dehydro-D-gluconate [extracellular] <-> 5-dehydro-D-gluconate [periplasm]
   Genes: phoE or ompF or ompC or ompN

19. 5-Methylthio-D-ribose transport via proton diffusion (extracellular to periplasm)
   S-methyl-5-thio-D-ribofuranose [extracellular] <-> S-methyl-5-thio-D-ribofuranose [periplasm]
   Genes: ompN or ompF or ompC or phoE

20. 4-aminobutyrate transport via diffusion (extracellular to periplasm)
   gamma-aminobutyric acid [extracellular] <-> gamma-aminobutyric acid [periplasm]
   Genes: phoE or ompF or ompN or ompC

21. acetoacetate transport via diffusion (extracellular to periplasm)
   acetoacetate [extracellular] <-> acetoacetate [periplasm]
   Genes: phoE or ompF or ompN or ompC

22. acetaldehyde transport via diffusion (extracellular to periplasm)
   acetaldehyde [extracellular] <-> acetaldehyde [periplasm]
   Genes: phoE or ompF or ompN or ompC

23. N-acetyl-D-galactosamine 1-phosphate transport via diffusion (extracellular to periplasm)
   N-acetyl-alpha-D-galactosamine 1-phosphate(2-) [extracellular] <-> N-acetyl-alpha-D-galactosamine 1-phosphate(2-) [periplasm]
   Genes: phoE or ompF or ompN or ompC

24. N-acetyl-D-galactosamine transport via diffusion (extracellular to periplasm)
   N-acetyl-alpha-D-galactosamine [extracellular] <-> N-acetyl-alpha-D-galactosamine [periplasm]
   Genes: phoE or ompF or ompN or ompC

25. N-acetyl-D-glucosamine 1-phosphate transport via diffusion (extracellular to periplasm)
   N-acetyl-alpha-D-glucosamine 1-phosphate(2-) [extracellular] <-> N-acetyl-alpha-D-glucosamine 1-phosphate(2-) [periplasm]
   Genes: phoE or ompF or ompN or ompC

26. N-Acetyl-D-glucosamine transport via diffusion (extracellular to periplasm)
   N-acetyl-D-glucosamine [extracellular] <-> N-acetyl-D-glucosamine [periplasm]
   Genes: phoE or ompF or ompN or ompC

27. N-acetyl-D-mannosamine transport via diffusion (extracellular to periplasm)
   N-acetyl-D-mannosamine [extracellular] <-> N-acetyl-D-mannosamine [periplasm]
   Genes: phoE or ompF or ompN or ompC

28. N-acetylmuramate transport via diffusion (extracellular to periplasm)
   N-Acetylmuramate [extracellular] -> N-Acetylmuramate [periplasm]
   Genes: phoE or ompF or ompN or ompC

29. O-Acetyl-L-serine transport via diffusion (extracellular to periplasm)
   O-acetyl-L-serine [extracellular] <-> O-acetyl-L-serine [periplasm]
   Genes: ompN or ompC or phoE or ompF

30. Acetate transport via diffusion (extracellular to periplasm)
   acetate [extracellular] <-> acetate [periplasm]
   Genes: phoE or ompF or ompN or ompC

31. adenine transport via diffusion (extracellular to periplasm)
   adenine [extracellular] <-> adenine [periplasm]
   Genes: phoE or ompF or ompN or ompC

32. agmatine transport via diffusion (extracellular to periplasm)
   agmatinium(2+) [extracellular] <-> agmatinium(2+) [periplasm]
   Genes: phoE or ompF or ompN or ompC

33. alpha-ketoglutarate transport via diffusion (extracellular to periplasm)
   2-oxoglutarate(2-) [extracellular] <-> 2-oxoglutarate(2-) [periplasm]
   Genes: phoE or ompF or ompN or ompC

34. D-alanyl-D-alanine (DalaDala) transport via diffusion (extracellular to periplasm)
   D-alanyl-D-alanine zwitterion [extracellular] <-> D-alanyl-D-alanine zwitterion [periplasm]
   Genes: phoE or ompF or ompN or ompC

35. L-alanine transport via diffusion (extracellular to periplasm)
   L-alanine [extracellular] <-> L-alanine [periplasm]
   Genes: phoE or ompF or ompN or ompC

36. allantoin transport via diffusion (extracellular to periplasm)
   1-(5-hydroxy-2-oxo-2,3-dihydroimidazol-4-yl)urea [extracellular] <-> 1-(5-hydroxy-2-oxo-2,3-dihydroimidazol-4-yl)urea [periplasm]
   Genes: phoE or ompF or ompN or ompC

37. Allose transport via diffusion (extracellular to periplasm)
   aldehydo-D-allose [extracellular] <-> aldehydo-D-allose [periplasm]
   Genes: phoE or ompF or ompN or ompC

38. AMP transport via diffusion (extracellular to periplasm)
   adenosine 5'-monophosphate(2-) [extracellular] <-> adenosine 5'-monophosphate(2-) [periplasm]
   Genes: ompC or ompF or ompN or phoE

39. GlcNAc-anhMurNAc transport via diffusion (extracellular to periplasm)
   N-Acetyl-D-glucosamine(anhydrous)N-Acetylmuramic acid [extracellular] <-> N-Acetyl-D-glucosamine(anhydrous)N-Acetylmuramic acid [periplasm]
   Genes: phoE or ompF or ompN or ompC

40. arbutin transport via diffusion (extracellular to periplasm)
   hydroquinone O-beta-D-glucopyranoside [extracellular] -> hydroquinone O-beta-D-glucopyranoside [periplasm]
   Genes: ompC or ompN or phoE or ompF

41. L-arabinose transport via diffusion (extracellular to periplasm)
   aldehydo-L-arabinose [extracellular] <-> aldehydo-L-arabinose [periplasm]
   Genes: phoE or ompF or ompN or ompC

42. L-arginine transport via diffusion (extracellular to periplasm)
   L-argininium(1+) [extracellular] <-> L-argininium(1+) [periplasm]
   Genes: phoE or ompF or ompN or ompC

43. L-ascorbate transport via diffusion (extracellular to periplasm)
   L-ascorbic acid [extracellular] <-> L-ascorbic acid [periplasm]
   Genes: phoE or ompF or ompN or ompC

44. L-asparagine transport via diffusion (extracellular to periplasm)
   L-asparagine [extracellular] <-> L-asparagine [periplasm]
   Genes: phoE or ompF or ompN or ompC

45. arsenite transport via diffusion (extracellular to periplasm)
   arsenite(3-) [extracellular] <-> arsenite(3-) [periplasm]
   Genes: phoE or ompF or ompN or ompC

46. L-aspartate transport via diffusion (extracellular to periplasm)
   L-aspartate(1-) [extracellular] <-> L-aspartate(1-) [periplasm]
   Genes: phoE or ompF or ompN or ompC

47. beta-alanine transport via diffusion (extracellular to periplasm)
   beta-alanine [extracellular] <-> beta-alanine [periplasm]
   Genes: phoE or ompF or ompN or ompC

48. Biotin transport via diffusion (extracellular to periplasm)
   biotinate [extracellular] <-> biotinate [periplasm]
   Genes: ompC or ompN or phoE or ompF

49. butanesulfonate transport via diffusion (extracellular to periplasm)
   butane-1-sulfonate [extracellular] <-> butane-1-sulfonate [periplasm]
   Genes: phoE or ompF or ompN or ompC

50. Butyrate transport via diffusion (extracellular to periplasm)
   butyrate [extracellular] <-> butyrate [periplasm]
   Genes: phoE or ompF or ompN or ompC

51. calcium (Ca+2) transport via diffusion (extracellular to periplasm), EC 3.6.3.8
   calcium(2+) [extracellular] <-> calcium(2+) [periplasm]
   Genes: phoE or ompF or ompN or ompC

52. cadmium (Cd+2) transport via diffusion (extracellular to periplasm)
   cadmium(2+) [extracellular] <-> cadmium(2+) [periplasm]
   Genes: phoE or ompF or ompN or ompC

53. L-Cysteinylglycine transport via diffusion (extracellular to periplasm)
   L-cysteinylglycine zwitterion [extracellular] <-> L-cysteinylglycine zwitterion [periplasm]
   Genes: phoE or ompF or ompN or ompC

54. choline transport via diffusion (extracellular to periplasm)
   choline [extracellular] <-> choline [periplasm]
   Genes: phoE or ompF or ompN or ompC

55. chitobiose transport via diffusion (extracellular to periplasm)
   N,N'-diacetylchitobiose [extracellular] <-> N,N'-diacetylchitobiose [periplasm]
   Genes: ompC or ompF or ompN or phoE

56. citrate transport via diffusion (extracellular to periplasm)
   citrate(3-) [extracellular] <-> citrate(3-) [periplasm]
   Genes: phoE or ompF or ompN or ompC

57. chloride (Cl-1) transport via diffusion (extracellular to periplasm)
   chloride [extracellular] <-> chloride [periplasm]
   Genes: phoE or ompF or ompN or ompC

58. CMP transport via diffusion (extracellular to periplasm)
   cytidine 5'-monophosphate(2-) [extracellular] <-> cytidine 5'-monophosphate(2-) [periplasm]
   Genes: phoE or ompF or ompN or ompC

59. Chloramphenicol transport via diffusion (extracellular to periplasm)
   chloramphenicol [extracellular] <-> chloramphenicol [periplasm]
   Genes: ompN or ompC or ompF or phoE

60. CO2 transport via diffusion (extracellular to periplasm)
   CO2 [extracellular] <-> CO2 [periplasm]
   Genes: phoE or ompF or ompN or ompC

61. cobalt (Co+2) transport via diffusion (extracellular to periplasm)
   cobalt(2+) [extracellular] <-> cobalt(2+) [periplasm]
   Genes: phoE or ompF or ompN or ompC

62. D-carnitine transport via diffusion (extracellular to periplasm)
   (S)-carnitine [extracellular] <-> (S)-carnitine [periplasm]
   Genes: ompN or ompC or ompF or phoE

63. L-carnitine transport via diffusion (extracellular to periplasm)
   (R)-carnitine [extracellular] <-> (R)-carnitine [periplasm]
   Genes: phoE or ompF or ompN or ompC

64. cytosine transport via diffusion (extracellular to periplasm)
   cytosine [extracellular] <-> cytosine [periplasm]
   Genes: phoE or ompF or ompN or ompC

65. copper (Cu+2) transport via diffusion (extracellular to periplasm)
   copper(2+) [extracellular] <-> copper(2+) [periplasm]
   Genes: ompC or phoE or ompF or ompN

66. copper (Cu+1) transport via diffusion (extracellular to periplasm)
   copper(1+) [extracellular] <-> copper(1+) [periplasm]
   Genes: phoE or ompF or ompN or ompC

67. Cyanide transport via diffusion (extracellular to periplasm)
   hydrogen cyanide [extracellular] <-> hydrogen cyanide [periplasm]
   Genes: phoE or ompF or ompN or ompC

68. Cyanate transport via diffusion (extracellular to periplasm)
   cyanate [extracellular] <-> cyanate [periplasm]
   Genes: phoE or ompF or ompN or ompC

69. D-cysteine transport via diffusion (extracellular to periplasm)
   D-cysteine zwitterion [extracellular] <-> D-cysteine zwitterion [periplasm]
   Genes: phoE or ompF or ompN or ompC

70. L-cysteine transport via diffusion (extracellular to periplasm)
   L-cysteine zwitterion [extracellular] <-> L-cysteine zwitterion [periplasm]
   Genes: phoE or ompF or ompN or ompC

71. cytidine transport via diffusion (extracellular to periplasm)
   cytidine [extracellular] <-> cytidine [periplasm]
   Genes: phoE or ompF or ompN or ompC

72. D-lactate transport via diffusion (extracellular to periplasm)
   (R)-lactate [extracellular] <-> (R)-lactate [periplasm]
   Genes: phoE or ompF or ompN or ompC

73. D-Alanine transport via diffusion (extracellular to periplasm)
   D-alanine [extracellular] <-> D-alanine [periplasm]
   Genes: phoE or ompF or ompN or ompC

74. dAMP transport via diffusion (extracellular to periplasm)
   2'-deoxyadenosine 5'-monophosphate(2-) [extracellular] <-> 2'-deoxyadenosine 5'-monophosphate(2-) [periplasm]
   Genes: phoE or ompF or ompN or ompC

75. 1,5-Diaminopentane transport via diffusion (extracellular to periplasm)
   cadaverine(2+) [extracellular] <-> cadaverine(2+) [periplasm]
   Genes: phoE or ompF or ompN or ompC

76. Decanoate transport via diffusion (extracellular to periplasm)
   decanoate [extracellular] <-> decanoate [periplasm]
   Genes: phoE or ompF or ompN or ompC

77. dCMP transport via diffusion (extracellular to periplasm)
   2'-deoxycytosine 5'-monophosphate(2-) [extracellular] <-> 2'-deoxycytosine 5'-monophosphate(2-) [periplasm]
   Genes: phoE or ompF or ompN or ompC

78. 2-dehydro-3-deoxy-D-gluconate transport via diffusion (extracellular to periplasm)
   2-dehydro-3-deoxy-D-gluconate [extracellular] <-> 2-dehydro-3-deoxy-D-gluconate [periplasm]
   Genes: ompF or ompN or ompC or phoE

79. dGMP transport via diffusion (extracellular to periplasm)
   2'-deoxyguanosine 5'-monophosphate(2-) [extracellular] <-> 2'-deoxyguanosine 5'-monophosphate(2-) [periplasm]
   Genes: phoE or ompF or ompN or ompC

80. deoxyguanosine transport via diffusion (extracellular to periplasm)
   2'-deoxyguanosine [extracellular] <-> 2'-deoxyguanosine [periplasm]
   Genes: phoE or ompF or ompN or ompC

81. Dihydroxyacetone transport via diffusion (extracellular to periplasm)
   dihydroxyacetone [extracellular] <-> dihydroxyacetone [periplasm]
   Genes: phoE or ompF or ompN or ompC

82. dIMP transport via diffusion (extracellular to periplasm)
   2'-deoxyinosine 5'-phosphate(2-) [extracellular] <-> 2'-deoxyinosine 5'-phosphate(2-) [periplasm]
   Genes: phoE or ompF or ompN or ompC

83. deoxyinosine transport via diffusion (extracellular to periplasm)
   2'-deoxyinosine [extracellular] <-> 2'-deoxyinosine [periplasm]
   Genes: phoE or ompF or ompN or ompC

84. Dimethyl sulfoxide transport via diffusion (extracellular to periplasm)
   dimethyl sulfoxide [extracellular] <-> dimethyl sulfoxide [periplasm]
   Genes: phoE or ompF or ompN or ompC

85. Dimethyl sulfide transport via diffusion (extracellular to periplasm)
   dimethyl sulfide [extracellular] <-> dimethyl sulfide [periplasm]
   Genes: phoE or ompF or ompN or ompC

86. dopamine transport via diffusion (extracellular to periplasm)
   dopaminium(1+) [extracellular] <-> dopaminium(1+) [periplasm]
   Genes: phoE or ompF or ompN or ompC

87. Doxorubicin transport via diffusion (extracellular to periplasm)
   doxorubicin [extracellular] <-> doxorubicin [periplasm]
   Genes: ompN or ompC or ompF or phoE

88. D-serine transport via diffusion (extracellular to periplasm)
   D-serine [extracellular] <-> D-serine [periplasm]
   Genes: phoE or ompF or ompN or ompC

89. dTMP transport via diffusion (extracellular to periplasm)
   dTMP(2-) [extracellular] <-> dTMP(2-) [periplasm]
   Genes: phoE or ompF or ompN or ompC

90. dUMP transport via diffusion (extracellular to periplasm)
   dUMP(2-) [extracellular] <-> dUMP(2-) [periplasm]
   Genes: phoE or ompF or ompN or ompC

91. ethanolamine transport via diffusion (extracellular)
   ethanolaminium(1+) [extracellular] <-> ethanolaminium(1+) [periplasm]
   Genes: phoE or ompF or ompN or ompC

92. ethanesulfonate transport via diffusion (extracellular to periplasm)
   ethanesulfonate [extracellular] <-> ethanesulfonate [periplasm]
   Genes: phoE or ompF or ompN or ompC

93. ethanol transport via diffusion (extracellular to periplasm)
   ethanol [extracellular] <-> ethanol [periplasm]
   Genes: phoE or ompF or ompN or ompC

94. fructose 6-phosphate transport via diffusion (extracellular to periplasm)
   beta-D-fructofuranose 6-phosphate(2-) [extracellular] <-> beta-D-fructofuranose 6-phosphate(2-) [periplasm]
   Genes: phoE or ompF or ompN or ompC

95. formaldehyde transport via diffusion (extracellular to periplasm)
   formaldehyde [extracellular] <-> formaldehyde [periplasm]
   Genes: phoE or ompF or ompN or ompC

96. iron (II) transport via diffusion (extracellular to periplasm)
   iron(2+) [extracellular] <-> iron(2+) [periplasm]
   Genes: phoE or ompF or ompN or ompC

97. iron (III) transport via diffusion (extracellular to periplasm)
   iron(3+) [extracellular] <-> iron(3+) [periplasm]
   Genes: phoE or ompF or ompN or ompC

98. formate transport via diffusion (extracellular to periplasm)
   formate [extracellular] <-> formate [periplasm]
   Genes: phoE or ompF or ompN or ompC

99. fructoselysine transporter via diffusion (extracellular)
   fructosyllysine(1+) [extracellular] <-> fructosyllysine(1+) [periplasm]
   Genes: phoE or ompF or ompN or ompC

100. D-fructuronate transport via diffusion (extracellular)
   D-fructofuranuronate [extracellular] <-> D-fructofuranuronate [periplasm]
   Genes: phoE or ompF or ompN or ompC

101. D-fructose transport via diffusion (extracellular to periplasm)
   beta-D-fructofuranose [extracellular] <-> beta-D-fructofuranose [periplasm]
   Genes: phoE or ompF or ompN or ompC

102. L-fucose transport via diffusion (extracellular to periplasm)
   alpha-L-fucose [extracellular] <-> alpha-L-fucose [periplasm]
   Genes: phoE or ompF or ompN or ompC

103. Fumarate transport via diffusion (extracellular to periplasm)
   fumarate(2-) [extracellular] <-> fumarate(2-) [periplasm]
   Genes: phoE or ompF or ompN or ompC

104. Fusidic acid transport via diffusion (extracellular to periplasm)
   Fusidic acid [extracellular] <-> Fusidic acid [periplasm]
   Genes: ompN or ompC or ompF or phoE

105. D-glucose 1-phosphate transport via diffusion
   D-glucopyranose 1-phosphate(2-) [extracellular] <-> D-glucopyranose 1-phosphate(2-) [periplasm]
   Genes: phoE or ompF or ompN or ompC

106. glycero-3-phosphocholine transport via diffusion (extracellular to periplasm)
   choline alfoscerate [extracellular] <-> choline alfoscerate [periplasm]
   Genes: phoE or ompF or ompN or ompC

107. glycero-3-phosphoethanolamine transport via diffusion (extracellular to periplasm)
   glycerophosphatidylethanolamine [extracellular] <-> glycerophosphatidylethanolamine [periplasm]
   Genes: ompF or ompN or ompC or phoE

108. glycerophoglycerol transport via diffusion (extracellular to periplasm)
   sn-glycero-3-phosphoglycerol(1-) [extracellular] <-> sn-glycero-3-phosphoglycerol(1-) [periplasm]
   Genes: phoE or ompF or ompN or ompC

109. glycero-3-phospho-1-inositol transport via diffusion (extracellular to periplasm)
   1-(sn-glycero-3-O-phosphonato)-1D-myo-inositol [extracellular] <-> 1-(sn-glycero-3-O-phosphonato)-1D-myo-inositol [periplasm]
   Genes: phoE or ompF or ompN or ompC

110. glycerophosphserine transport via diffusion (extracellular to periplasm)
   sn-glycero-3-phosphoserine(1-) [extracellular] <-> sn-glycero-3-phosphoserine(1-) [periplasm]
   Genes: phoE or ompF or ompN or ompC

111. glucose 6-phosphate transport via diffusion (extracellular to periplasm)
   D-glucopyranose 6-phosphate(2-) [extracellular] <-> D-glucopyranose 6-phosphate(2-) [periplasm]
   Genes: phoE or ompF or ompN or ompC

112. D-galactose 1-phosphate transport via diffusion (extracellular to periplasm)
   alpha-D-galactose 1-phosphate(2-) [extracellular] <-> alpha-D-galactose 1-phosphate(2-) [periplasm]
   Genes: phoE or ompF or ompN or ompC

113. beta D-galactose transport via diffusion (extracellular to periplasm)
   beta-D-galactose [extracellular] <-> beta-D-galactose [periplasm]
   Genes: phoE or ompF or ompN or ompC

114. L-galactonate transport via diffusion (extracellular to periplasm)
   L-galactonate [extracellular] <-> L-galactonate [periplasm]
   Genes: ompC or ompN or ompF or phoE

115. D-galactonate transport via diffusion (extracellular to periplasm)
   D-galactonate [extracellular] <-> D-galactonate [periplasm]
   Genes: phoE or ompF or ompN or ompC

116. D-galactarte transport via diffusion (extracellular to periplasm)
   galactarate(2-) [extracellular] <-> galactarate(2-) [periplasm]
   Genes: phoE or ompF or ompN or ompC

117. Galactitol transport via diffusion (extracellular to periplasm)
   galactitol [extracellular] <-> galactitol [periplasm]
   Genes: phoE or ompF or ompN or ompC

118. D-galacturonate transport via diffusion (extracellular to periplasm)
   aldehydo-D-galacturonate [extracellular] <-> aldehydo-D-galacturonate [periplasm]
   Genes: phoE or ompF or ompN or ompC

119. D-galactose transport via diffusion (extracellular to periplasm)
   alpha-D-galactose [extracellular] <-> alpha-D-galactose [periplasm]
   Genes: phoE or ompF or ompN or ompC

120. D-glucosamine 6-phosphate transport via diffusion (extracellular to periplasm)
   alpha-D-glucosamine 6-phosphate(1-) [extracellular] <-> alpha-D-glucosamine 6-phosphate(1-) [periplasm]
   Genes: phoE or ompF or ompN or ompC

121. D-glucosamine transport via diffusion (extracellular to periplasm)
   2-ammonio-2-deoxy-D-glucopyranose [extracellular] <-> 2-ammonio-2-deoxy-D-glucopyranose [periplasm]
   Genes: phoE or ompF or ompN or ompC

122. gamma-butyrobetaine transport via diffusion (extracellular to periplasm)
   4-(trimethylammonio)butanoate [extracellular] <-> 4-(trimethylammonio)butanoate [periplasm]
   Genes: phoE or ompF or ompN or ompC

123. GDP transport via diffusion (extracellular to periplasm)
   GDP(3-) [extracellular] <-> GDP(3-) [periplasm]
   Genes: ompN or ompC or ompF or phoE

124. D-gluconate transport via diffusion (extracellular to periplasm)
   D-gluconate [extracellular] <-> D-gluconate [periplasm]
   Genes: phoE or ompF or ompN or ompC

125. D-glucarate transport via diffusion (extracellular to periplasm)
   D-glucarate(2-) [extracellular] <-> D-glucarate(2-) [periplasm]
   Genes: phoE or ompF or ompN or ompC

126. D-glucuronate 1-phosphate transport via diffusion (extracellular to periplasm)
   1-phosphonato-alpha-D-glucuronate(3-) [extracellular] <-> 1-phosphonato-alpha-D-glucuronate(3-) [periplasm]
   Genes: phoE or ompF or ompN or ompC

127. D-glucuronat transport via diffusion (extracellular to periplasm)
   D-glucopyranuronate [extracellular] <-> D-glucopyranuronate [periplasm]
   Genes: phoE or ompF or ompN or ompC

128. glucose transport via diffusion (extracellular to periplasm)
   D-glucopyranose [extracellular] <-> D-glucopyranose [periplasm]
   Genes: phoE or ompF or ompN or ompC

129. L-glutamine transport via diffusion (extracellular to periplasm)
   L-glutamine [extracellular] <-> L-glutamine [periplasm]
   Genes: phoE or ompF or ompN or ompC

130. L-glutamate transport via diffusion (extracellular to periplasm)
   L-glutamate(1-) [extracellular] <-> L-glutamate(1-) [periplasm]
   Genes: phoE or ompF or ompN or ompC

131. Glyceraldehyde transport via diffusion (extracellular to periplasm)
   D-glyceraldehyde [extracellular] <-> D-glyceraldehyde [periplasm]
   Genes: phoE or ompF or ompN or ompC